Nucleotide interconversion in Bacteroides fragilis 638R
Subsystem of Bacteroides fragilis 638R (maitevs/proyecto_redes), a genome-scale metabolic model of Bacteroides fragilis 638R. It holds 15 reactions and 9 genes.
The model file names no subsystems; reactions are grouped by the subsystem or pathway that their identifiers have in BiGG, VMH, KEGG or MetaCyc, so a group may be only a fragment of its pathway.

1. ITPcytidine 5-phosphotransferase (CYTDK3)
   Cytidine + ITP(3-) → CMP + H+ + IDP(3-)  (cytosol)
   Genes: 862962_26_peg_3763 or 862962_26_peg_3704

2. 2,3-Cyclic UMP 3-nucleotidohydrolase (23PDE2)
   2,3-cyclic UMP(1-) + H2O → 3-UMP(2-) + H+  (cytosol)
   Genes: 862962_26_peg_3562 or 862962_26_peg_2915 or 862962_26_peg_1862

3. 2,3-Cyclic CMP 3-nucleotidohydrolase (23PDE4)
   2,3-Cyclic CMP + H2O → 3-cmp + H+  (cytosol)
   Genes: 862962_26_peg_3562 or 862962_26_peg_2915 or 862962_26_peg_1862

4. 2,3-Cyclic AMP 3-nucleotidohydrolase (23PDE7)
   2,3-Cyclic AMP + H2O → 3-AMP(2-) + H+  (cytosol)
   Genes: 862962_26_peg_3562 or 862962_26_peg_2915 or 862962_26_peg_1862

5. 2,3-Cyclic GMP 3-nucleotidohydrolase (23PDE9)
   2,3-Cyclic GMP + H2O → 3-GMP + H+  (cytosol)
   Genes: 862962_26_peg_3562 or 862962_26_peg_2915 or 862962_26_peg_1862

6. ATP:dUMP Phosphotransferase (URIDK3)
   ATP-energy + DUMP ⇌ ADP + DUDP  (cytosol)
   Genes: 862962_26_peg_693

7. Adenylate kinase (dUTP) (ADK11)
   AMP + DUTP ⇌ ADP + DUDP  (cytosol)
   Genes: 862962_26_peg_1119

8. ATP:AMP Phosphotransferase Ec:2.7.4.11 (r0345)
   ATP-energy + DAMP(2-) ⇌ ADP + DADP  (cytosol)
   Genes: 862962_26_peg_1119

9. Adenylate kinase (dATP) (ADK7)
   AMP + DATP ⇌ ADP + DADP  (cytosol)
   Genes: 862962_26_peg_1119

10. UTPcytidine 5-phosphotransferase (CYTDK4)
   Cytidine + UTP → CMP + H+ + UDP  (cytosol)
   Genes: 862962_26_peg_4421 or 862962_26_peg_3136

11. Uridine triphosphate:AMP phosphotransferase (UTPATPT)
   AMP + UTP ⇌ ADP + UDP  (cytosol)
   Genes: 862962_26_peg_1119

12. Adenylate kinase (dTTP) (ADK10)
   AMP + DTTP ⇌ ADP + DTDP  (cytosol)
   Genes: 862962_26_peg_1119

13. Adenylate kinase (CTP) (ADK5)
   AMP + CTP ⇌ ADP + CDP  (cytosol)
   Genes: 862962_26_peg_1119

14. Adenylate kinase (dCTP) (ADK8)
   AMP + DCTP ⇌ ADP + DCDP  (cytosol)
   Genes: 862962_26_peg_1119

15. Adenylate kinase (dGTP) (ADK9)
   AMP + DGTP ⇌ ADP + DGDP  (cytosol)
   Genes: 862962_26_peg_1119

Genes: 862962_26_peg_3763, 862962_26_peg_3704, 862962_26_peg_3562, 862962_26_peg_2915, 862962_26_peg_1862, 862962_26_peg_693, 862962_26_peg_1119, 862962_26_peg_4421, 862962_26_peg_3136